Metabolic pathways - Sphingobacterium spiritivorum (part 2 of 6)
KEGG pathway sspi01100
Organism: Sphingobacterium spiritivorum (Prokaryotes > Bacteria > Bacteroidota > Sphingobacterium)
Genes are placed on KEGG's reference pathway by orthology. The organism may not use every step.

[Deoxyribonucleotide biosynthesis, ADP/GDP/CDP/UDP => dATP/dGTP/dCTP/dUTP (module M00053, complete in this genome)]
3) New starting compound: GDP <=> dGDP. dGDP + Thioredoxin disulfide + H2O <=> GDP + Thioredoxin (R02019, EC 1.17.4.1). Catalysed by ribonucleoside-diphosphate reductase alpha chain: nrdE; ribonucleoside-diphosphate reductase beta chain: nrdF.
4) dGDP <=> dGTP. ATP + dGDP <=> ADP + dGTP (R01857, EC 2.7.4.6). Catalysed by nucleoside-diphosphate kinase: I6J01_09510.
5) New starting compound: CDP <=> dCDP. dCDP + Thioredoxin disulfide + H2O <=> Thioredoxin + CDP (R02024, EC 1.17.4.1). Catalysed by ribonucleoside-diphosphate reductase alpha chain: nrdE; ribonucleoside-diphosphate reductase beta chain: nrdF.
6) dCDP <=> dCTP. ATP + dCDP <=> ADP + dCTP (R02326, EC 2.7.4.6). Catalysed by nucleoside-diphosphate kinase: I6J01_09510.
7) New starting compound: UDP <=> dUDP. dUDP + Thioredoxin disulfide + H2O <=> Thioredoxin + UDP (R02018, EC 1.17.4.1). Catalysed by ribonucleoside-diphosphate reductase alpha chain: nrdE; ribonucleoside-diphosphate reductase beta chain: nrdF.
8) dUDP <=> dUTP. ATP + dUDP <=> ADP + dUTP (R02331, EC 2.7.4.6). Catalysed by nucleoside-diphosphate kinase: I6J01_09510.

[Gluconeogenesis, oxaloacetate => fructose-6P (module M00003, complete in this genome)]
1) Oxaloacetate <=> Phosphoenolpyruvate. ATP + Oxaloacetate <=> ADP + Phosphoenolpyruvate + CO2 (R00341, EC 4.1.1.49). Catalysed by phosphoenolpyruvate carboxykinase (ATP): pckA (I6J01_03415).
2) Phosphoenolpyruvate <=> 2-Phospho-D-glycerate. 2-Phospho-D-glycerate <=> Phosphoenolpyruvate + H2O (R00658, EC 4.2.1.11). Catalysed by enolase 1/2/3: eno (I6J01_01575).
3) 2-Phospho-D-glycerate <=> 3-Phospho-D-glycerate (R01518, EC 5.4.2.12). Catalysed by 2,3-bisphosphoglycerate-independent phosphoglycerate mutase: I6J01_14990.
4) 3-Phospho-D-glycerate <=> 3-Phospho-D-glyceroyl phosphate. ATP + 3-Phospho-D-glycerate <=> ADP + 3-Phospho-D-glyceroyl phosphate (R01512, EC 2.7.2.3). Catalysed by phosphoglycerate kinase: I6J01_12970.
5) 3-Phospho-D-glyceroyl phosphate <=> D-Glyceraldehyde 3-phosphate. D-Glyceraldehyde 3-phosphate + Orthophosphate + NAD+ <=> 3-Phospho-D-glyceroyl phosphate + NADH + H+ (R01061, EC 1.2.1.12). Catalysed by glyceraldehyde 3-phosphate dehydrogenase (phosphorylating): I6J01_09580, gap (I6J01_14450), gap (I6J01_15130).
6) D-Glyceraldehyde 3-phosphate <=> Glycerone phosphate (R01015, EC 5.3.1.1). Catalysed by triosephosphate isomerase (TIM): I6J01_18080.
7) Glycerone phosphate + D-Glyceraldehyde 3-phosphate <=> D-Fructose 1,6-bisphosphate. D-Fructose 1,6-bisphosphate <=> Glycerone phosphate + D-Glyceraldehyde 3-phosphate (R01068, EC 4.1.2.13). Catalysed by fructose-bisphosphate aldolase, class II: fbaA (I6J01_18350); fructose-bisphosphate aldolase, class I: I6J01_18910.
8) D-Fructose 1,6-bisphosphate <=> D-Fructose 6-phosphate. D-Fructose 1,6-bisphosphate + H2O <=> D-Fructose 6-phosphate + Orthophosphate (R00762, EC 3.1.3.11). Catalysed by fructose-1,6-bisphosphatase I: fbp (I6J01_11615).

[Methylcitrate cycle (module M00982, complete in this genome)]
1) Oxaloacetate + Propanoyl-CoA <=> 2-Methylcitrate. 2-Methylcitrate + CoA <=> Propanoyl-CoA + Oxaloacetate + H2O (R00931, EC 2.3.3.5). Catalysed by 2-methylcitrate synthase: prpC.
2) 2-Methylcitrate <=> 2-Methyl-trans-aconitate. Reaction R11263. No gene is listed for this step.
3) 2-Methyl-trans-aconitate <=> (Z)-But-2-ene-1,2,3-tricarboxylate. Reaction R11264. No gene is listed for this step.
  Alternative to steps 2-3: 2-Methylcitrate <=> (Z)-But-2-ene-1,2,3-tricarboxylate. 2-Methylcitrate <=> (Z)-But-2-ene-1,2,3-tricarboxylate + H2O (R04424, EC 4.2.1.79). Catalysed by 2-methylcitrate dehydratase: I6J01_17520.
4) (Z)-But-2-ene-1,2,3-tricarboxylate <=> (2S,3R)-3-Hydroxybutane-1,2,3-tricarboxylate. (2S,3R)-3-Hydroxybutane-1,2,3-tricarboxylate <=> (Z)-But-2-ene-1,2,3-tricarboxylate + H2O (R04425, EC 4.2.1.99). Catalysed by aconitate hydratase 2 / 2-methylisocitrate dehydratase: I6J01_19145; aconitate hydratase A / 2-methylisocitrate dehydratase: acnA, I6J01_20160.
5) (2S,3R)-3-Hydroxybutane-1,2,3-tricarboxylate <=> Succinate. (2S,3R)-3-Hydroxybutane-1,2,3-tricarboxylate <=> Pyruvate + Succinate (R00409, EC 4.1.3.30). Catalysed by methylisocitrate lyase: prpB (I6J01_17510).
6) Succinate <=> Fumarate. Reaction R02164 (I6J01_10705, I6J01_15270, I6J01_10700, I6J01_15275, I6J01_10710, I6J01_15265), as in step 8 of module M00009.
7) Fumarate <=> (S)-Malate. Reaction R01082 (fumC), as in step 9 of module M00009.
8) (S)-Malate <=> Oxaloacetate. Reaction R00342 (I6J01_01985), as in step 10 of module M00009. Alternatively: Reaction R00361 (I6J01_18275), as in step 10 of module M00009.

[Tryptophan biosynthesis, chorismate => tryptophan (module M00023, complete in this genome)]
1) Chorismate <=> Anthranilate. Chorismate + Ammonia <=> Anthranilate + Pyruvate + H2O (R00985, EC 4.1.3.27). Catalysed by anthranilate synthase component I: I6J01_10300; anthranilate synthase component II: I6J01_10290. Alternatively: Chorismate + L-Glutamine <=> Anthranilate + Pyruvate + L-Glutamate (R00986, EC 4.1.3.27). Catalysed by anthranilate synthase component I: I6J01_10300; anthranilate synthase component II: I6J01_10290.
2) Anthranilate <=> N-(5-Phospho-D-ribosyl)anthranilate. N-(5-Phospho-D-ribosyl)anthranilate + Diphosphate <=> Anthranilate + 5-Phospho-alpha-D-ribose 1-diphosphate (R01073, EC 2.4.2.18). Catalysed by anthranilate phosphoribosyltransferase: trpD (I6J01_11975).
3) N-(5-Phospho-D-ribosyl)anthranilate <=> 1-(2-Carboxyphenylamino)-1-deoxy-D-ribulose 5-phosphate (R03509, EC 5.3.1.24). Catalysed by phosphoribosylanthranilate isomerase: I6J01_11970.
4) 1-(2-Carboxyphenylamino)-1-deoxy-D-ribulose 5-phosphate <=> Indoleglycerol phosphate. 1-(2-Carboxyphenylamino)-1-deoxy-D-ribulose 5-phosphate <=> Indoleglycerol phosphate + CO2 + H2O (R03508, EC 4.1.1.48). Catalysed by indole-3-glycerol phosphate synthase: trpC (I6J01_10285).
5) Indoleglycerol phosphate <=> L-Tryptophan. L-Serine + Indoleglycerol phosphate <=> L-Tryptophan + D-Glyceraldehyde 3-phosphate + H2O (R02722, EC 4.2.1.20). Catalysed by tryptophan synthase alpha chain: I6J01_11960; tryptophan synthase beta chain: trpB (I6J01_11965).

[Threonine biosynthesis, aspartate => homoserine => threonine (module M00018, complete in this genome)]
1) L-Aspartate <=> 4-Phospho-L-aspartate. Reaction R00480 (I6J01_20020, I6J01_20390, thrA), as in step 1 of module M00527.
2) 4-Phospho-L-aspartate <=> L-Aspartate 4-semialdehyde. Reaction R02291 (I6J01_07225), as in step 2 of module M00527.
3) L-Aspartate 4-semialdehyde <=> L-Homoserine. L-Homoserine + NAD+ <=> L-Aspartate 4-semialdehyde + NADH + H+ (R01773, EC 1.1.1.3). Catalysed by homoserine dehydrogenase: I6J01_13865; bifunctional aspartokinase / homoserine dehydrogenase 1: thrA. Alternatively: L-Homoserine + NADP+ <=> L-Aspartate 4-semialdehyde + NADPH + H+ (R01775, EC 1.1.1.3). Catalysed by homoserine dehydrogenase: I6J01_13865; bifunctional aspartokinase / homoserine dehydrogenase 1: thrA.
4) L-Homoserine <=> O-Phospho-L-homoserine. ATP + L-Homoserine <=> ADP + O-Phospho-L-homoserine (R01771, EC 2.7.1.39). Catalysed by homoserine kinase: I6J01_03330.
5) O-Phospho-L-homoserine <=> L-Threonine. O-Phospho-L-homoserine + H2O <=> L-Threonine + Orthophosphate (R01466, EC 4.2.3.1). Catalysed by threonine synthase: thrC (I6J01_03325).

[Menaquinone biosynthesis, futalosine pathway (module M00930, complete in this genome)]
1) Chorismate <=> 3-[(1-Carboxyvinyl)oxy]benzoate. Chorismate <=> 3-[(1-Carboxyvinyl)oxy]benzoate + H2O (R10666, EC 4.2.1.151). Catalysed by chorismate dehydratase: I6J01_13810.
2) 3-[(1-Carboxyvinyl)oxy]benzoate <=> 6-Amino-6-deoxyfutalosine. S-Adenosyl-L-methionine + 3-[(1-Carboxyvinyl)oxy]benzoate + H2O <=> 6-Amino-6-deoxyfutalosine + L-Methionine + HCO3- (R10667, EC 2.5.1.120). Catalysed by aminodeoxyfutalosine synthase: mqnE (I6J01_13800).
3) 6-Amino-6-deoxyfutalosine <=> Futalosine. 6-Amino-6-deoxyfutalosine + H2O <=> Futalosine + Ammonia (R10695, EC 3.5.4.40). Catalysed by aminodeoxyfutalosine deaminase: I6J01_10230.
4) Futalosine <=> Dehypoxanthine futalosine. Futalosine + H2O <=> Dehypoxanthine futalosine + Hypoxanthine (R08587, EC 3.2.2.26). Catalysed by futalosine hydrolase: mqnB (I6J01_08020).
5) Dehypoxanthine futalosine <=> Cyclic dehypoxanthine futalosine. Dehypoxanthine futalosine + S-Adenosyl-L-methionine <=> Cyclic dehypoxanthine futalosine + 5'-Deoxyadenosine + L-Methionine (R08588, EC 1.21.98.1). Catalysed by cyclic dehypoxanthinyl futalosine synthase: I6J01_18110.
6) Cyclic dehypoxanthine futalosine <=> 1,4-Dihydroxy-6-naphthoate. Cyclic dehypoxanthine futalosine <=> 1,4-Dihydroxy-6-naphthoate + Glycerone (R08589, EC 4.1.99.29). Catalysed by 5,8-dihydroxy-2-naphthoate synthase: I6J01_08250.

[Guanine ribonucleotide biosynthesis, IMP => GDP,GTP (module M00050, complete in this genome)]
1) IMP <=> Xanthosine 5'-phosphate. IMP + NAD+ + H2O <=> Xanthosine 5'-phosphate + NADH + H+ (R01130, EC 1.1.1.205). Catalysed by IMP dehydrogenase: guaB (I6J01_01800).
2) Xanthosine 5'-phosphate <=> GMP. ATP + Xanthosine 5'-phosphate + Ammonia <=> AMP + Diphosphate + GMP (R01230, EC 6.3.5.2). Catalysed by GMP synthase (glutamine-hydrolysing): guaA (I6J01_14940), I6J01_20230. Alternatively: ATP + Xanthosine 5'-phosphate + L-Glutamine + H2O <=> AMP + Diphosphate + GMP + L-Glutamate (R01231, EC 6.3.5.2). Catalysed by GMP synthase (glutamine-hydrolysing): guaA, I6J01_20230.
3) GMP <=> GDP. ATP + GMP <=> ADP + GDP (R00332, EC 2.7.4.8). Catalysed by guanylate kinase: gmk (I6J01_08205).
4) GDP <=> GTP. ATP + GDP <=> ADP + GTP (R00330, EC 2.7.4.6). Catalysed by nucleoside-diphosphate kinase: I6J01_09510.

[Pyrimidine ribonucleotide biosynthesis, UMP => UDP/UTP,CDP/CTP (module M00052, complete in this genome)]
1) UMP <=> UDP. ATP + UMP <=> ADP + UDP (R00158, EC 2.7.4.22). Catalysed by uridylate kinase: I6J01_04660.
2) UDP <=> UTP. ATP + UDP <=> ADP + UTP (R00156, EC 2.7.4.6). Catalysed by nucleoside-diphosphate kinase: I6J01_09510.
3) UTP <=> CTP. ATP + UTP + Ammonia <=> ADP + Orthophosphate + CTP (R00571, EC 6.3.4.2). Catalysed by CTP synthase: I6J01_03225. Alternatively: ATP + UTP + L-Glutamine + H2O <=> ADP + Orthophosphate + CTP + L-Glutamate (R00573, EC 6.3.4.2). Catalysed by CTP synthase: I6J01_03225.
4) CTP <=> CDP. ATP + CDP <=> ADP + CTP (R00570, EC 2.7.4.6). Catalysed by nucleoside-diphosphate kinase: I6J01_09510.

[NAD biosynthesis, aspartate => quinolinate => NAD (module M00115, complete in this genome)]
1) L-Aspartate <=> Iminoaspartate. L-Aspartate + Oxygen <=> Iminoaspartate + Hydrogen peroxide (R00481, EC 1.4.3.16). Catalysed by L-aspartate oxidase: nadB (I6J01_08125).
2) Iminoaspartate <=> Quinolinate. Quinolinate + 2 H2O + Orthophosphate <=> Iminoaspartate + Glycerone phosphate (R04292, EC 2.5.1.72). Catalysed by quinolinate synthase: nadA (I6J01_08130).
3) Quinolinate <=> Nicotinate D-ribonucleotide. Nicotinate D-ribonucleotide + Diphosphate + CO2 <=> Quinolinate + 5-Phospho-alpha-D-ribose 1-diphosphate (R03348, EC 2.4.2.19). Catalysed by nicotinate-nucleotide pyrophosphorylase (carboxylating): nadC (I6J01_15000).
4) Nicotinate D-ribonucleotide <=> Deamino-NAD+. ATP + Nicotinate D-ribonucleotide <=> Diphosphate + Deamino-NAD+ (R03005, EC 2.7.7.18). Catalysed by nicotinate-nucleotide adenylyltransferase: I6J01_08210.
5) Deamino-NAD+ <=> NAD+. ATP + Deamino-NAD+ + L-Glutamine + H2O <=> AMP + Diphosphate + NAD+ + L-Glutamate (R00257, EC 6.3.5.1). Catalysed by NAD+ synthase (glutamine-hydrolysing): I6J01_05690.

[Pentose phosphate pathway, non-oxidative phase, fructose-6P => ribose-5P (module M00007, complete in this genome)]
1) D-Fructose 6-phosphate + D-Glyceraldehyde 3-phosphate <=> D-Erythrose 4-phosphate + D-Xylulose 5-phosphate (R01067, EC 2.2.1.1). Catalysed by transketolase: I6J01_03280, I6J01_03285.
2) D-Erythrose 4-phosphate + D-Fructose 6-phosphate <=> Sedoheptulose 7-phosphate + D-Glyceraldehyde 3-phosphate. Sedoheptulose 7-phosphate + D-Glyceraldehyde 3-phosphate <=> D-Erythrose 4-phosphate + D-Fructose 6-phosphate (R08575, EC 2.2.1.2). Catalysed by transaldolase: fsa (I6J01_02000).
3) Sedoheptulose 7-phosphate + D-Glyceraldehyde 3-phosphate <=> D-Ribose 5-phosphate + D-Xylulose 5-phosphate (R01641, EC 2.2.1.1). Catalysed by transketolase: I6J01_03280, I6J01_03285.
4) D-Xylulose 5-phosphate <=> D-Ribulose 5-phosphate. D-Ribulose 5-phosphate <=> D-Xylulose 5-phosphate (R01529, EC 5.1.3.1). Catalysed by ribulose-phosphate 3-epimerase: I6J01_20165.
5) D-Ribulose 5-phosphate <=> D-Ribose 5-phosphate. D-Ribose 5-phosphate <=> D-Ribulose 5-phosphate (R01056, EC 5.3.1.6). Catalysed by ribose 5-phosphate isomerase B: rpiB (I6J01_04515).

[Coenzyme A biosynthesis, pantothenate => CoA (module M00120, complete in this genome)]
1) Pantothenate <=> D-4'-Phosphopantothenate. ATP + Pantothenate <=> ADP + D-4'-Phosphopantothenate (R03018, EC 2.7.1.33). Catalysed by type I pantothenate kinase: I6J01_00195.
2) D-4'-Phosphopantothenate <=> (R)-4'-Phosphopantothenoyl-L-cysteine. CTP + D-4'-Phosphopantothenate + L-Cysteine <=> CMP + Diphosphate + (R)-4'-Phosphopantothenoyl-L-cysteine (R04231, EC 6.3.2.5). Catalysed by phosphopantothenoylcysteine decarboxylase / phosphopantothenate---cysteine ligase: coaBC (I6J01_07610).
3) (R)-4'-Phosphopantothenoyl-L-cysteine <=> Pantetheine 4'-phosphate. (R)-4'-Phosphopantothenoyl-L-cysteine <=> Pantetheine 4'-phosphate + CO2 (R03269, EC 4.1.1.36). Catalysed by phosphopantothenoylcysteine decarboxylase / phosphopantothenate---cysteine ligase: coaBC.
4) Pantetheine 4'-phosphate <=> Dephospho-CoA. ATP + Pantetheine 4'-phosphate <=> Diphosphate + Dephospho-CoA (R03035, EC 2.7.7.3). Catalysed by pantetheine-phosphate adenylyltransferase: coaD (I6J01_17870).
5) Dephospho-CoA <=> CoA. ATP + Dephospho-CoA <=> ADP + CoA (R00130, EC 2.7.1.24). Catalysed by dephospho-CoA kinase: I6J01_14415.

[Biotin biosynthesis, pimeloyl-ACP/CoA => biotin (module M00123, complete in this genome)]
1) Pimeloyl-[acyl-carrier protein] <=> 8-Amino-7-oxononanoate. Pimeloyl-[acyl-carrier protein] + L-Alanine <=> 8-Amino-7-oxononanoate + Acyl-carrier protein + CO2 (R10124, EC 2.3.1.47). Catalysed by 8-amino-7-oxononanoate synthase: I6J01_07715, I6J01_16435.
2) New starting compound: Pimeloyl-CoA <=> 8-Amino-7-oxononanoate. Pimeloyl-CoA + L-Alanine <=> 8-Amino-7-oxononanoate + CoA + CO2 (R03210, EC 2.3.1.47). Catalysed by 8-amino-7-oxononanoate synthase: I6J01_07715, I6J01_16435.
3) 8-Amino-7-oxononanoate <=> 7,8-Diaminononanoate. S-Adenosyl-L-methionine + 8-Amino-7-oxononanoate <=> S-Adenosyl-4-methylthio-2-oxobutanoate + 7,8-Diaminononanoate (R03231, EC 2.6.1.62). Catalysed by adenosylmethionine---8-amino-7-oxononanoate aminotransferase: bioA (I6J01_16450).
4) 7,8-Diaminononanoate <=> Dethiobiotin. ATP + 7,8-Diaminononanoate + CO2 <=> ADP + Orthophosphate + Dethiobiotin (R03182, EC 6.3.3.3). Catalysed by dethiobiotin synthetase: bioD (I6J01_16440).
5) Dethiobiotin <=> Biotin. Dethiobiotin + Sulfur donor + 2 S-Adenosyl-L-methionine + 2 e- + 2 H+ <=> Biotin + 2 L-Methionine + 2 5'-Deoxyadenosine (R01078, EC 2.8.1.6). Catalysed by biotin synthase: bioB (I6J01_16445).

[Galacturonate degradation, bacteria, galacturonate => pyruvate + glyceraldehyde-3P (module M00631, complete in this genome)]
1) D-Galacturonate <=> D-Tagaturonate (R01983, EC 5.3.1.12). Catalysed by glucuronate isomerase: uxaC (I6J01_04360), uxaC (I6J01_04585), I6J01_06175.
2) D-Tagaturonate <=> D-Altronate. D-Altronate + NAD+ <=> D-Tagaturonate + NADH + H+ (R02555, EC 1.1.1.58). Catalysed by tagaturonate reductase: I6J01_04575.
3) D-Altronate <=> 2-Dehydro-3-deoxy-D-gluconate. D-Altronate <=> 2-Dehydro-3-deoxy-D-gluconate + H2O (R01540, EC 4.2.1.7). Catalysed by altronate hydrolase: I6J01_04580, I6J01_18405.
4) 2-Dehydro-3-deoxy-D-gluconate <=> 2-Dehydro-3-deoxy-6-phospho-D-gluconate. ATP + 2-Dehydro-3-deoxy-D-gluconate <=> ADP + 2-Dehydro-3-deoxy-6-phospho-D-gluconate (R01541, EC 2.7.1.45). Catalysed by 2-dehydro-3-deoxygluconokinase: I6J01_04375, I6J01_04590.
5) 2-Dehydro-3-deoxy-6-phospho-D-gluconate <=> Pyruvate + D-Glyceraldehyde 3-phosphate. 2-Dehydro-3-deoxy-6-phospho-D-gluconate <=> D-Glyceraldehyde 3-phosphate + Pyruvate (R05605, EC 4.1.2.14). Catalysed by 2-dehydro-3-deoxyphosphogluconate aldolase / (4S)-4-hydroxy-2-oxoglutarate aldolase: I6J01_04380, I6J01_04595.

[Adenine ribonucleotide biosynthesis, IMP => ADP,ATP (module M00049, complete in this genome)]
1) IMP <=> N6-(1,2-Dicarboxyethyl)-AMP. GTP + IMP + L-Aspartate <=> GDP + Orthophosphate + N6-(1,2-Dicarboxyethyl)-AMP (R01135, EC 6.3.4.4). Catalysed by adenylosuccinate synthase: I6J01_19465.
2) N6-(1,2-Dicarboxyethyl)-AMP <=> AMP. N6-(1,2-Dicarboxyethyl)-AMP <=> Fumarate + AMP (R01083, EC 4.3.2.2). Catalysed by adenylosuccinate lyase: purB.
3) AMP <=> ADP. ATP + AMP <=> 2 ADP (R00127, EC 2.7.4.3). Catalysed by adenylate kinase: I6J01_14905.
4) ADP <=> ATP. ATP + NDP <=> ADP + Nucleoside triphosphate (R00331, EC 2.7.4.6). Catalysed by nucleoside-diphosphate kinase: I6J01_09510.

[CMP-KDO biosynthesis, ribulose-5P => CMP-KDO (module M00063, complete in this genome)]
1) D-Ribulose 5-phosphate <=> D-Arabinose 5-phosphate. D-Arabinose 5-phosphate <=> D-Ribulose 5-phosphate (R01530, EC 5.3.1.13). Catalysed by arabinose-5-phosphate isomerase: I6J01_15775.
2) D-Arabinose 5-phosphate <=> 3-Deoxy-D-manno-octulosonate 8-phosphate. 3-Deoxy-D-manno-octulosonate 8-phosphate + Orthophosphate <=> Phosphoenolpyruvate + D-Arabinose 5-phosphate + H2O (R03254, EC 2.5.1.55). Catalysed by 2-dehydro-3-deoxyphosphooctonate aldolase (KDO 8-P synthase): kdsA (I6J01_15785).
3) 3-Deoxy-D-manno-octulosonate 8-phosphate <=> 3-Deoxy-D-manno-octulosonate. 3-Deoxy-D-manno-octulosonate 8-phosphate + H2O <=> 3-Deoxy-D-manno-octulosonate + Orthophosphate (R03350, EC 3.1.3.45). Catalysed by 3-deoxy-D-manno-octulosonate 8-phosphate phosphatase (KDO 8-P phosphatase): I6J01_11930.
4) 3-Deoxy-D-manno-octulosonate <=> CMP-3-deoxy-D-manno-octulosonate. CTP + 3-Deoxy-D-manno-octulosonate <=> Diphosphate + CMP-3-deoxy-D-manno-octulosonate (R03351, EC 2.7.7.38). Catalysed by 3-deoxy-manno-octulosonate cytidylyltransferase (CMP-KDO synthetase): kdsB (I6J01_00325).

[Histidine degradation, histidine => N-formiminoglutamate => glutamate (module M00045, complete in this genome)]
1) L-Histidine <=> Urocanate. L-Histidine <=> Urocanate + Ammonia (R01168, EC 4.3.1.3). Catalysed by histidine ammonia-lyase: hutH (I6J01_05955).
2) Urocanate <=> 4-Imidazolone-5-propanoate. 4-Imidazolone-5-propanoate <=> Urocanate + H2O (R02914, EC 4.2.1.49). Catalysed by urocanate hydratase: I6J01_05945.
3) 4-Imidazolone-5-propanoate <=> N-Formimino-L-glutamate. 4-Imidazolone-5-propanoate + H2O <=> N-Formimino-L-glutamate (R02288, EC 3.5.2.7). Catalysed by imidazolonepropionase: hutI (I6J01_05950).
4) N-Formimino-L-glutamate <=> N-Formyl-L-glutamate. Reaction R02286. No gene is listed for this step.
5) N-Formyl-L-glutamate <=> L-Glutamate. Reaction R00525. No gene is listed for this step.
  Alternative to steps 4-5: N-Formimino-L-glutamate <=> L-Glutamate. N-Formimino-L-glutamate + H2O <=> L-Glutamate + Formamide (R02285, EC 3.5.3.8). Catalysed by formiminoglutamase: hutG (I6J01_05940).

[Glycine cleavage system (module M00621, complete in this genome)]
1) Glycine + Lipoylprotein <=> [Protein]-S8-aminomethyldihydrolipoyllysine + CO2 (R03425, EC 1.4.4.2). Catalysed by glycine cleavage system P protein (glycine dehydrogenase): gcvP (I6J01_08380).
2) [Protein]-S8-aminomethyldihydrolipoyllysine + Tetrahydrofolate <=> Dihydrolipoylprotein + 5,10-Methylenetetrahydrofolate + Ammonia (R04125, EC 2.1.2.10). Catalysed by glycine cleavage system T protein (aminomethyltransferase): gcvT (I6J01_08300).
3) Dihydrolipoylprotein <=> Lipoylprotein. Dihydrolipoylprotein + NAD+ <=> Lipoylprotein + NADH + H+ (R03815, EC 1.8.1.4). Catalysed by dihydrolipoyl dehydrogenase: lpdA.
4) From the substrate of step 2: Glycine + Tetrahydrofolate <=> Ammonia + 5,10-Methylenetetrahydrofolate. Glycine + Tetrahydrofolate + NAD+ <=> 5,10-Methylenetetrahydrofolate + Ammonia + CO2 + NADH + H+ (R01221, EC 1.4.1.27). Catalysed by glycine cleavage system P protein (glycine dehydrogenase): gcvP; dihydrolipoyl dehydrogenase: lpdA; glycine cleavage system T protein (aminomethyltransferase): gcvT; glycine cleavage system H protein: gcvH (I6J01_08035).

[Galactose degradation, Leloir pathway, galactose => alpha-D-glucose-1P (module M00632, complete in this genome)]
1) D-Galactose <=> alpha-D-Galactose (R10619, EC 5.1.3.3). Catalysed by aldose 1-epimerase: I6J01_08525, I6J01_10900.
2) alpha-D-Galactose <=> alpha-D-Galactose 1-phosphate. ATP + alpha-D-Galactose <=> ADP + alpha-D-Galactose 1-phosphate (R01092, EC 2.7.1.6). Catalysed by galactokinase: I6J01_09535.
3) alpha-D-Galactose 1-phosphate + UDP-glucose <=> UDP-alpha-D-galactose + D-Glucose 1-phosphate. UDP-glucose + alpha-D-Galactose 1-phosphate <=> D-Glucose 1-phosphate + UDP-alpha-D-galactose (R00955, EC 2.7.7.12). Catalysed by UDPglucose--hexose-1-phosphate uridylyltransferase: I6J01_09530.
4) UDP-alpha-D-galactose <=> UDP-glucose. UDP-glucose <=> UDP-alpha-D-galactose (R00291, EC 5.1.3.2). Catalysed by UDP-glucose 4-epimerase: galE (I6J01_09565).

[Leucine biosynthesis, 2-oxoisovalerate => 2-oxoisocaproate (module M00432, complete in this genome)]
1) 3-Methyl-2-oxobutanoic acid + Acetyl-CoA <=> alpha-Isopropylmalate. alpha-Isopropylmalate + CoA <=> Acetyl-CoA + 3-Methyl-2-oxobutanoic acid + H2O (R01213, EC 2.3.3.13). Catalysed by 2-isopropylmalate synthase: I6J01_05905.
2) alpha-Isopropylmalate => (2R,3S)-3-Isopropylmalate. alpha-Isopropylmalate <=> 2-Isopropylmaleate + H2O (R03968, EC 4.2.1.33). Catalysed by 3-isopropylmalate/(R)-2-methylmalate dehydratase large subunit: leuC (I6J01_05885); 3-isopropylmalate/(R)-2-methylmalate dehydratase small subunit: leuD (I6J01_05890). Then: (2R,3S)-3-Isopropylmalate <=> 2-Isopropylmaleate + H2O (R04001, EC 4.2.1.33). Catalysed by 3-isopropylmalate/(R)-2-methylmalate dehydratase large subunit: leuC; 3-isopropylmalate/(R)-2-methylmalate dehydratase small subunit: leuD.
3) (2R,3S)-3-Isopropylmalate <=> 4-Methyl-2-oxopentanoate. (2R,3S)-3-Isopropylmalate + NAD+ <=> (2S)-2-Isopropyl-3-oxosuccinate + NADH + H+ (R04426, EC 1.1.1.85). Catalysed by 3-isopropylmalate dehydrogenase: leuB (I6J01_05900). Then: 4-Methyl-2-oxopentanoate + CO2 <=> (2S)-2-Isopropyl-3-oxosuccinate (R01652). Non-enzymatic.

[Fatty acid biosynthesis, initiation (module M00082, complete in this genome)]
1) Acetyl-CoA <=> Malonyl-CoA. ATP + Acetyl-CoA + HCO3- <=> ADP + Orthophosphate + Malonyl-CoA (R00742, EC 6.4.1.2). Catalysed by acetyl-CoA carboxylase, biotin carboxylase subunit: accC (I6J01_04505); acetyl-CoA carboxylase carboxyl transferase subunit alpha: I6J01_15430; acetyl-CoA carboxylase carboxyl transferase subunit beta: I6J01_11630; acetyl-CoA carboxylase biotin carboxyl carrier protein: accB (I6J01_04500).
2) Malonyl-CoA <=> Malonyl-[acyl-carrier protein]. Malonyl-CoA + Acyl-carrier protein <=> CoA + Malonyl-[acyl-carrier protein] (R01626, EC 2.3.1.39). Catalysed by [acyl-carrier-protein] S-malonyltransferase: fabD (I6J01_07470).
3) From the substrate of step 1: Acetyl-CoA <=> Acetyl-[acyl-carrier protein]. Reaction R01624. No gene is listed for this step.
4) Acetyl-[acyl-carrier protein] + Malonyl-[acyl-carrier protein] <=> Acetoacetyl-[acp]. Reaction R04355 (fabF), as in step 1 of module M00083.
  Alternative to steps 3-4: Acetyl-CoA + Malonyl-[acyl-carrier protein] <=> Acetoacetyl-[acp]. Acetyl-CoA + Malonyl-[acyl-carrier protein] <=> Acetoacetyl-[acp] + CoA + CO2 (R10707, EC 2.3.1.180). Catalysed by 3-oxoacyl-[acyl-carrier-protein] synthase III: I6J01_04110, I6J01_04495, I6J01_20735.

[dTDP-L-Rha biosynthesis, Glc-1P => dTDP-L-Rha (module M00793, complete in this genome)]
1) D-Glucose 1-phosphate <=> dTDP-glucose. dTTP + D-Glucose 1-phosphate <=> Diphosphate + dTDP-glucose (R02328, EC 2.7.7.24). Catalysed by glucose-1-phosphate thymidylyltransferase: rfbA (I6J01_09250).
2) dTDP-glucose <=> dTDP-4-oxo-6-deoxy-D-glucose. dTDP-glucose <=> dTDP-4-oxo-6-deoxy-D-glucose + H2O (R06513, EC 4.2.1.46). Catalysed by dTDP-glucose 4,6-dehydratase: rfbB (I6J01_09230), I6J01_09570.
3) dTDP-4-oxo-6-deoxy-D-glucose <=> dTDP-4-dehydro-beta-L-rhamnose (R06514, EC 5.1.3.13). Catalysed by dTDP-4-dehydrorhamnose 3,5-epimerase: rfbC (I6J01_09240).
4) dTDP-4-dehydro-beta-L-rhamnose <=> dTDP-L-rhamnose. dTDP-L-rhamnose + NADP+ <=> dTDP-4-dehydro-beta-L-rhamnose + NADPH + H+ (R02777, EC 1.1.1.133). Catalysed by dTDP-4-dehydrorhamnose reductase: I6J01_04745, rfbD (I6J01_09245).

[Lipoic acid biosynthesis, plants and bacteria, octanoyl-ACP => dihydrolipoyl-E2/H (module M00881, complete in this genome)]
1) Octanoyl-[acp] <=> [Lipoyl-carrier protein E2]-N6-octanoyl-L-lysine. Octanoyl-[acp] + Lipoyl-carrier protein E2 <=> [Lipoyl-carrier protein E2]-N6-octanoyl-L-lysine + Acyl-carrier protein (R12427, EC 2.3.1.181). Catalysed by lipoyl(octanoyl) transferase: lipB (I6J01_07165).
2) [Lipoyl-carrier protein E2]-N6-octanoyl-L-lysine <=> Enzyme N6-(dihydrolipoyl)lysine. [Lipoyl-carrier protein E2]-N6-octanoyl-L-lysine + [Fe-S] cluster scaffold protein carrying a [4Fe-4S]2+ cluster + 2 S-Adenosyl-L-methionine + 2 Reduced [2Fe-2S] ferredoxin + 8 H+ <=> Enzyme N6-(dihydrolipoyl)lysine + [Fe-S] cluster scaffold protein + 2 Hydrogen sulfide + 4 Fe2+ + 2 L-Methionine + 2 5'-Deoxyadenosine + 2 Oxidized [2Fe-2S] ferredoxin (R12423, EC 2.8.1.8). Catalysed by lipoyl synthase: lipA (I6J01_06075).
3) From the substrate of step 1: Octanoyl-[acp] <=> [Glycine cleavage system H]-N6-octanoyl-L-lysine. Octanoyl-[acp] + Glycine cleavage system H <=> [Glycine cleavage system H]-N6-octanoyl-L-lysine + Acyl-carrier protein (R12428, EC 2.3.1.181). Catalysed by lipoyl(octanoyl) transferase: lipB.
4) [Glycine cleavage system H]-N6-octanoyl-L-lysine <=> Dihydrolipoylprotein. [Glycine cleavage system H]-N6-octanoyl-L-lysine + [Fe-S] cluster scaffold protein carrying a [4Fe-4S]2+ cluster + 2 S-Adenosyl-L-methionine + 2 Reduced [2Fe-2S] ferredoxin + 8 H+ <=> Dihydrolipoylprotein + [Fe-S] cluster scaffold protein + 2 Hydrogen sulfide + 4 Fe2+ + 2 L-Methionine + 2 5'-Deoxyadenosine + 2 Oxidized [2Fe-2S] ferredoxin (R12424, EC 2.8.1.8). Catalysed by lipoyl synthase: lipA.

[Proline metabolism (module M00972, complete in this genome)]
1) L-Ornithine <=> L-Glutamate 5-semialdehyde. L-Ornithine + 2-Oxoglutarate <=> L-Glutamate 5-semialdehyde + L-Glutamate (R00667, EC 2.6.1.13). Catalysed by ornithine--oxo-acid transaminase: rocD (I6J01_18760).
2) L-Glutamate 5-semialdehyde <=> (S)-1-Pyrroline-5-carboxylate. L-Glutamate 5-semialdehyde <=> (S)-1-Pyrroline-5-carboxylate + H2O (R03314). Non-enzymatic.
3) (S)-1-Pyrroline-5-carboxylate <=> L-Proline. L-Proline + NAD+ <=> (S)-1-Pyrroline-5-carboxylate + NADH + H+ (R01248, EC 1.5.1.2). Catalysed by pyrroline-5-carboxylate reductase: proC (I6J01_10605). Alternatively: L-Proline + NADP+ <=> (S)-1-Pyrroline-5-carboxylate + NADPH + H+ (R01251, EC 1.5.1.2). Catalysed by pyrroline-5-carboxylate reductase: proC.
4) L-Proline <=> (S)-1-Pyrroline-5-carboxylate. L-Proline + Quinone <=> (S)-1-Pyrroline-5-carboxylate + Hydroquinone (R01253, EC 1.5.5.2). Catalysed by proline dehydrogenase: I6J01_00375.

[Thiamine salvage pathway, HMP/HET => TMP (module M00899, complete in this genome)]
1) 5-(2-Hydroxyethyl)-4-methylthiazole <=> 4-Methyl-5-(2-phosphooxyethyl)thiazole. ATP + 5-(2-Hydroxyethyl)-4-methylthiazole <=> ADP + 4-Methyl-5-(2-phosphooxyethyl)thiazole (R04448, EC 2.7.1.50). Catalysed by hydroxyethylthiazole kinase: thiM (I6J01_00105).
2) New starting compound: 4-Amino-5-hydroxymethyl-2-methylpyrimidine <=> 4-Amino-2-methyl-5-(phosphooxymethyl)pyrimidine. ATP + 4-Amino-5-hydroxymethyl-2-methylpyrimidine <=> ADP + 4-Amino-2-methyl-5-(phosphooxymethyl)pyrimidine (R03471, EC 2.7.1.49). Catalysed by hydroxymethylpyrimidine/phosphomethylpyrimidine kinase: thiD (I6J01_00115).
3) 4-Amino-2-methyl-5-(phosphooxymethyl)pyrimidine <=> 4-Amino-5-hydroxymethyl-2-methylpyrimidine diphosphate. ATP + 4-Amino-2-methyl-5-(phosphooxymethyl)pyrimidine <=> ADP + 4-Amino-5-hydroxymethyl-2-methylpyrimidine diphosphate (R04509, EC 2.7.4.7). Catalysed by hydroxymethylpyrimidine/phosphomethylpyrimidine kinase: thiD.
4) 4-Amino-5-hydroxymethyl-2-methylpyrimidine diphosphate + 4-Methyl-5-(2-phosphooxyethyl)thiazole <=> Thiamin monophosphate. 4-Amino-5-hydroxymethyl-2-methylpyrimidine diphosphate + 4-Methyl-5-(2-phosphooxyethyl)thiazole <=> Diphosphate + Thiamin monophosphate (R03223, EC 2.5.1.3). Catalysed by thiamine-phosphate pyrophosphorylase: thiE (I6J01_00110), I6J01_00280, I6J01_00285.

[UDP-GalNAcA biosynthesis, UDP-GlcNAc => UDP-GalNAcA (module M01036, complete in this genome)]
1) UDP-N-acetyl-alpha-D-glucosamine <=> UDP-N-acetyl-2-amino-2-deoxy-D-glucuronate. UDP-N-acetyl-alpha-D-glucosamine + 2 NAD+ + H2O <=> UDP-N-acetyl-2-amino-2-deoxy-D-glucuronate + 2 NADH + 2 H+ (R00421, EC 1.1.1.136). Catalysed by UDP-N-acetyl-D-glucosamine/UDP-N-acetyl-D-galactosamine dehydrogenase: I6J01_09210, I6J01_09260.
2) UDP-N-acetyl-2-amino-2-deoxy-D-glucuronate <=> UDP-N-acetyl-D-galactosaminuronic acid (R08706, EC 5.1.3.45). Catalysed by UDP-N-acetylglucosamine/UDP-N-acetyl-alpha-D-glucosaminouronate 4-epimerase: I6J01_09255.
3) From the substrate of step 1: UDP-N-acetyl-alpha-D-glucosamine <=> UDP-N-acetyl-D-galactosamine (R00418, EC 5.1.3.7). Catalysed by UDP-N-acetylglucosamine/UDP-N-acetyl-alpha-D-glucosaminouronate 4-epimerase: I6J01_09255.
4) UDP-N-acetyl-D-galactosamine <=> UDP-N-acetyl-D-galactosaminuronic acid. UDP-N-acetyl-D-galactosamine + 2 NAD+ + H2O <=> UDP-N-acetyl-D-galactosaminuronic acid + 2 NADH + 2 H+ (R06894, EC 1.1.1.-). Catalysed by UDP-N-acetyl-D-glucosamine/UDP-N-acetyl-D-galactosamine dehydrogenase: I6J01_09210, I6J01_09260.

[Zeaxanthin biosynthesis, lycopene => beta-carotene => zeaxanthin (module M01045, complete in this genome)]
1) Lycopene <=> gamma-Carotene (R05341, EC 5.5.1.19). Catalysed by lycopene beta-cyclase: I6J01_13310.
2) gamma-Carotene <=> beta-Carotene (R03824, EC 5.5.1.19). Catalysed by lycopene beta-cyclase: I6J01_13310.
3) beta-Carotene => beta-Cryptoxanthin. beta-Carotene + 2 Reduced ferredoxin + H+ + Oxygen <=> beta-Cryptoxanthin + 2 Oxidized ferredoxin + H2O (R07558, EC 1.14.15.24). Catalysed by beta-carotene 3-hydroxylase: I6J01_13315.
4) beta-Cryptoxanthin => Zeaxanthin. beta-Cryptoxanthin + 2 Reduced ferredoxin + H+ + Oxygen <=> Zeaxanthin + 2 Oxidized ferredoxin + H2O (R07559, EC 1.14.15.24). Catalysed by beta-carotene 3-hydroxylase: I6J01_13315.

[C10-C20 isoprenoid biosynthesis, bacteria (module M00364, complete in this genome)]
1) Dimethylallyl diphosphate + Isopentenyl diphosphate <=> Geranyl diphosphate. Dimethylallyl diphosphate + Isopentenyl diphosphate <=> Diphosphate + Geranyl diphosphate (R01658, EC 2.5.1.1). Catalysed by geranylgeranyl diphosphate synthase, type II: I6J01_05320.
2) Geranyl diphosphate + Isopentenyl diphosphate <=> trans,trans-Farnesyl diphosphate. Geranyl diphosphate + Isopentenyl diphosphate <=> Diphosphate + trans,trans-Farnesyl diphosphate (R02003, EC 2.5.1.10). Catalysed by geranylgeranyl diphosphate synthase, type II: I6J01_05320.
3) trans,trans-Farnesyl diphosphate + Isopentenyl diphosphate <=> Geranylgeranyl diphosphate. trans,trans-Farnesyl diphosphate + Isopentenyl diphosphate <=> Diphosphate + Geranylgeranyl diphosphate (R02061, EC 2.5.1.29). Catalysed by geranylgeranyl diphosphate synthase, type II: I6J01_05320.

[Proline biosynthesis, glutamate => proline (module M00015, complete in this genome)]
1) L-Glutamate <=> L-Glutamyl 5-phosphate. ATP + L-Glutamate <=> ADP + L-Glutamyl 5-phosphate (R00239, EC 2.7.2.11). Catalysed by glutamate 5-kinase: proB (I6J01_05980).
2) L-Glutamyl 5-phosphate <=> L-Glutamate 5-semialdehyde. L-Glutamate 5-semialdehyde + Orthophosphate + NADP+ <=> L-Glutamyl 5-phosphate + NADPH + H+ (R03313, EC 1.2.1.41). Catalysed by glutamate-5-semialdehyde dehydrogenase: I6J01_05975.
3) L-Glutamate 5-semialdehyde <=> (S)-1-Pyrroline-5-carboxylate. L-Glutamate 5-semialdehyde <=> (S)-1-Pyrroline-5-carboxylate + H2O (R03314). Non-enzymatic.
4) (S)-1-Pyrroline-5-carboxylate <=> L-Proline. Reaction R01251 (proC), as in step 3 of module M00972.

[Phosphatidylethanolamine (PE) biosynthesis, PA => PS => PE (module M00093, complete in this genome)]
1) Phosphatidate <=> CDP-diacylglycerol. CTP + Phosphatidate <=> Diphosphate + CDP-diacylglycerol (R01799, EC 2.7.7.41). Catalysed by phosphatidate cytidylyltransferase: I6J01_08050, I6J01_08495.
2) CDP-diacylglycerol <=> Phosphatidylserine. CDP-diacylglycerol + L-Serine <=> CMP + Phosphatidylserine (R01800, EC 2.7.8.8). Catalysed by CDP-diacylglycerol---serine O-phosphatidyltransferase: I6J01_12950.
3) Phosphatidylserine <=> Phosphatidylethanolamine. Phosphatidylserine <=> Phosphatidylethanolamine + CO2 (R02055, EC 4.1.1.65). Catalysed by phosphatidylserine decarboxylase: I6J01_07540.

[Glycogen biosynthesis, glucose-1P => glycogen/starch (module M00854, complete in this genome)]
1) D-Glucose 1-phosphate <=> UDP-glucose. Reaction R00289. No gene is listed for this step.
2) UDP-glucose <=> Amylose. Reaction R00292. No gene is listed for this step.
3) From the substrate of step 1: D-Glucose 1-phosphate <=> ADP-glucose. ATP + D-Glucose 1-phosphate <=> Diphosphate + ADP-glucose (R00948, EC 2.7.7.27). Catalysed by glucose-1-phosphate adenylyltransferase: I6J01_16085.
4) ADP-glucose <=> Amylose. ADP-glucose + Amylose <=> ADP + Amylose (R02421, EC 2.4.1.21). Catalysed by starch synthase: I6J01_05635, I6J01_16080.
5) Amylose <=> Starch (R02110, EC 2.4.1.18). Catalysed by 1,4-alpha-glucan branching enzyme: glgB (I6J01_16075).
